superpathway of 5-aminoimidazole ribonucleotide biosynthesis in Mitsuokella multacida DSM 20544
Subsystem of Generated by homology with MetaCyc database (JunGeng/Microbiota-D3), a genome-scale metabolic model of Mitsuokella multacida DSM 20544. It holds 3 reactions and 3 genes.

reaction | equation | compartment | EC | gene rule | PMID
GLYRIBONUCSYN-RXN: phosphoribosylaminemdashglycine ligase;phosphoribosylglycinamidine synthetase;phosphoribosylglycinamide ligase | 5-phospho-beta-D-ribosylamine + ATP + glycine -> N1-(5-phospho-beta-D-ribosyl)glycinamide + ADP + H+ + phosphate | system | 6.3.4.13 | purD | -
AIRS-RXN: phosphoribosylformylglycinamidine cyclo-ligase;phosphoribosylformylglycinamide cyclo-ligase;phosphoribosylaminoimidazole synthetase | 2-(formamido)-N1-(5-phospho-beta-D-ribosyl)acetamidine + ATP -> 5-amino-1-(5-phospho-beta-D-ribosyl)imidazole + ADP + H+ + phosphate | system | 6.3.3.1 | purM | -
PRPPAMIDOTRANS-RXN: amidophosphoribosyltransferase;phosphoribosylpyrophosphate amidotransferase | 5-phospho-beta-D-ribosylamine + L-glutamate + diphosphate <-> L-glutamine + 5-phospho-alpha-D-ribose 1-diphosphate + H2O | system | 2.4.2.14 | purF | -

Genes: purD, purM, purF